De Novo Triacylglycerol Biosynthesis TG(18:0/20:2(11Z,14Z)/20:0) (SMP0159375)

Organism: Bos taurus
Category: Metabolite Pathway / Metabolic
Propagated by homology from SMP0032970

Reactions among these elements
1. Dihydroxyacetone phosphate + NADH => Glycerol 3-phosphate + NAD; enzyme: Glycerol-3-phosphate dehydrogenase [NAD(+)], cytoplasmic (GPD1)
2. Stearoyl-CoA + Glycerol 3-phosphate => Coenzyme A + LysoPA(18:0/0:0); enzyme: Glycerol-3-phosphate acyltransferase (GNPAT), glycerol-3-phosphate acyltransferase
3. LysoPA(18:0/0:0) + Eicosadienoyl-CoA => Coenzyme A + PA(18:0/20:2(11Z,14Z)); enzyme: 1-Acyl-sn-glycerol-3-phosphate acyltransferase (AGPAT1)
4. PA(18:0/20:2(11Z,14Z)) + Water => DG(18:0/20:2(11Z,14Z)/0:0) + Phosphate; enzyme: Phosphatidate phosphatase
5. DG(18:0/20:2(11Z,14Z)/0:0) + Eicosanoyl-CoA => TG(18:0/20:2(11Z,14Z)/20:0) + Coenzyme A; enzyme: Diacylglycerol O-acyltransferase

Proteins
Glycerol-3-phosphate dehydrogenase [NAD(+)], cytoplasmic (GPD1, Q5EA88)

Metabolites
Coenzyme A; DG(18:0/20:2(11Z,14Z)/0:0); Dihydroxyacetone phosphate; Eicosadienoyl-CoA; Eicosanoyl-CoA; Glycerol 3-phosphate; Hydrogen Ion; LysoPA(18:0/0:0); NAD; NADH; PA(18:0/20:2(11Z,14Z)); Phosphate; Stearoyl-CoA; TG(18:0/20:2(11Z,14Z)/20:0); Water

Summary
A triglyceride (TG, triacylglycerol, TAG, or triacylglyceride) is an ester derived from glycerol and three fatty acids. Triglycerides are the main constituents of body fat in humans and other animals, as well as vegetable fat. They are also present in the blood to enable the bidirectional transference of adipose fat and blood glucose from the liver, and are a major component of human skin oils. (Wikipedia) De novo biosynthesis of triglycerides is also known as the phosphatidic acid pathway, and it is mainly associated with the liver and adipose tissue. All membrane-localized enzymes are coloured dark green in the image. First, dihydroxyacetone phosphate (or glycerone phosphate) from glycolysis is used by the cytosolic enzyme glycerol-3-phosphate dehydrogenase [NAD(+)] to synthesize sn-glycerol 3-phosphate. Second, the mitochondrial outer membrane enzyme glycerol-3-phosphate acyltransferase esterifies an acyl-group to the sn-1 position of sn-glycerol 3-phosphate to form 1-acyl-sn-glycerol 3-phosphate (lysophosphatidic acid or LPA). The next three steps are localized to the endoplasmic reticulum membrane. The enzyme 1-acyl-sn-glycerol-3-phosphate acyltransferase converts LPA into phosphatidic acid (1,2-diacyl-sn-glycerol 3-phosphate) by esterifying an acyl-group to the sn-2 position of the glycerol backbone. Next, magnesium-dependent phosphatidate phosphatase catalyzes the conversion of phosphatidic acid into diacylglycerol. Last, the enzyme diacylglycerol O-acyltransferase synthesizes triacylglycerol from diacylglycerol and a fatty acyl-CoA.

References
PMID 16305752, PMID 16276094, PMID 11860120, PMID 19393038, PMID 11827942, PMID 12077321